N_pharaonis_iOG654 (ankueken/SCC): Pantothenate and CoA biosynthesis
Organism: an organism or community that the file does not name
22 reactions and 7 genes.
The model file names no subsystems; reactions are grouped by the subsystem or pathway that their identifiers have in BiGG, VMH, KEGG or MetaCyc, so a group may be only a fragment of its pathway.

1. ATP:pantetheine-4'-phosphate adenylyltransferase_k1
   ATP + Pantetheine 4'-phosphate + Enzyme_GPR_547 → Enzyme_GPR_547_complex
   Genes: Empty_grRule_64

2. ATP:pantetheine-4'-phosphate adenylyltransferase_k1
   Enzyme_GPR_547_complex → ATP + Pantetheine 4'-phosphate + Enzyme_GPR_547
   Genes: Empty_grRule_64

3. ATP:pantetheine-4'-phosphate adenylyltransferase_k2
   Enzyme_GPR_547_complex → Pyrophosphate + Dephospho-CoA + Enzyme_GPR_547
   Genes: Empty_grRule_64

4. ATP:dephospho-CoA 3'-phosphotransferase_k1
   ATP + Dephospho-CoA + Enzyme_GPR_194 → Enzyme_GPR_194_complex
   Genes: Empty_grRule_273

5. ATP:dephospho-CoA 3'-phosphotransferase_k1
   Enzyme_GPR_194_complex → ATP + Dephospho-CoA + Enzyme_GPR_194
   Genes: Empty_grRule_273

6. ATP:dephospho-CoA 3'-phosphotransferase_k2
   Enzyme_GPR_194_complex → CoA + ADP + H+ + Enzyme_GPR_194
   Genes: Empty_grRule_273

7. N-[(R)-4'-Phosphopantothenoyl]-L-cysteine carboxy-lyase_k1
   (R)-4'-Phosphopantothenoyl-L-cysteine + H+ + Enzyme_GPR_568 → Enzyme_GPR_568_complex
   Genes: Empty_grRule_83

8. N-[(R)-4'-Phosphopantothenoyl]-L-cysteine carboxy-lyase_k1
   Enzyme_GPR_568_complex → (R)-4'-Phosphopantothenoyl-L-cysteine + H+ + Enzyme_GPR_568
   Genes: Empty_grRule_83

9. N-[(R)-4'-Phosphopantothenoyl]-L-cysteine carboxy-lyase_k2
   Enzyme_GPR_568_complex → CO2 + Pantetheine 4'-phosphate + Enzyme_GPR_568
   Genes: Empty_grRule_83

10. ATP:pantothenate 4'-phosphotransferase_k1
   ATP + Pantothenate + Enzyme_GPR_585 → Enzyme_GPR_585_complex
   Genes: Empty_grRule_99

11. ATP:pantothenate 4'-phosphotransferase_k1
   Enzyme_GPR_585_complex → ATP + Pantothenate + Enzyme_GPR_585
   Genes: Empty_grRule_99

12. ATP:pantothenate 4'-phosphotransferase_k2
   Enzyme_GPR_585_complex → ADP + D-4'-Phosphopantothenate + H+ + Enzyme_GPR_585
   Genes: Empty_grRule_99

13. (R)-4'-Phosphopantothenate:L-cysteine ligase_k1
   ATP + D-4'-Phosphopantothenate + L-Cysteine + Enzyme_GPR_67 → Enzyme_GPR_67_complex
   Genes: Empty_grRule_159

14. (R)-4'-Phosphopantothenate:L-cysteine ligase_k1
   Enzyme_GPR_67_complex → ATP + D-4'-Phosphopantothenate + L-Cysteine + Enzyme_GPR_67
   Genes: Empty_grRule_159

15. (R)-4'-Phosphopantothenate:L-cysteine ligase_k2
   Enzyme_GPR_67_complex → ADP + Orthophosphate + (R)-4'-Phosphopantothenoyl-L-cysteine + H+ + Enzyme_GPR_67
   Genes: Empty_grRule_159

16. 5,10-Methylenetetrahydrofolate:3-methyl-2-oxobutanoate_k1
   H2O + 3-Methyl-2-oxobutanoic acid + 5,10-Methylenetetrahydrofolate + Enzyme_GPR_50 → Enzyme_GPR_50_complex
   Genes: Empty_grRule_143

17. 5,10-Methylenetetrahydrofolate:3-methyl-2-oxobutanoate_k1
   Enzyme_GPR_50_complex → H2O + 3-Methyl-2-oxobutanoic acid + 5,10-Methylenetetrahydrofolate + Enzyme_GPR_50
   Genes: Empty_grRule_143

18. 5,10-Methylenetetrahydrofolate:3-methyl-2-oxobutanoate_k2
   Enzyme_GPR_50_complex → Tetrahydrofolate + 2-Dehydropantoate + Enzyme_GPR_50
   Genes: Empty_grRule_143

19. (R)-Pantoate:NADP+ 2-oxidoreductase_k2
   NADPH + 2-Dehydropantoate + H+ + Enzyme_GPR_256 → Enzyme_GPR_256_complex
   Genes: Empty_grRule_329

20. (R)-Pantoate:NADP+ 2-oxidoreductase_k1
   Enzyme_GPR_256_complex → (R)-Pantoate + NADP+ + Enzyme_GPR_256
   Genes: Empty_grRule_329

21. (R)-Pantoate:NADP+ 2-oxidoreductase_k1
   (R)-Pantoate + NADP+ + Enzyme_GPR_256 → Enzyme_GPR_256_complex
   Genes: Empty_grRule_329

22. (R)-Pantoate:NADP+ 2-oxidoreductase_k2
   Enzyme_GPR_256_complex → NADPH + 2-Dehydropantoate + H+ + Enzyme_GPR_256
   Genes: Empty_grRule_329